# Pentose phosphate pathway - Citrobacter sp. LUTT5
KEGG pathway citr00030
Organism: Citrobacter sp. LUTT5 (Prokaryotes > Bacteria > Enterobacteria > Citrobacter)
Derived from the reference map by orthology, which does not show that the pathway is active here.
Only part of this genome's gene assignments is listed here.
Class: Metabolism > Carbohydrate metabolism

The pentose phosphate pathway is a process of glucose turnover that produces NADPH as reducing equivalents and pentoses as essential parts of nucleotides. There are two different phases in the pathway. One is irreversible oxidative phase in which glucose-6P is converted to ribulose-5P by oxidative decarboxylation, and NADPH is generated. The other is reversible non-oxidative phase in which phosphorylated sugars are interconverted to generate xylulose-5P, ribulose-5P, and ribose-5P. Phosphoribosyl pyrophosphate (PRPP) formed from ribose-5P is an activated compound used in the biosynthesis of histidine and purine/pyrimidine nucleotides. This pathway map also shows the Entner-Doudoroff pathway where 6-P-gluconate is dehydrated and then cleaved into pyruvate and glyceraldehyde-3P.

## Pentose phosphate pathway, oxidative phase, glucose-6P => ribulose-5P (module M00006, complete in this genome)
(1) beta-D-Glucose 6-phosphate => D-Glucono-1,5-lactone 6-phosphate. beta-D-Glucose 6-phosphate + NADP+ <=> D-Glucono-1,5-lactone 6-phosphate + NADPH + H+ (R02736, EC 1.1.1.363, 1.1.1.49). Catalysed by glucose-6-phosphate 1-dehydrogenase: zwf (GUC46_10100). Alternatively: beta-D-Glucose 6-phosphate + NAD+ <=> D-Glucono-1,5-lactone 6-phosphate + NADH + H+ (R10907, EC 1.1.1.363). Catalysed by glucose-6-phosphate 1-dehydrogenase: zwf.
(2) D-Glucono-1,5-lactone 6-phosphate => 6-Phospho-D-gluconate. D-Glucono-1,5-lactone 6-phosphate + H2O <=> 6-Phospho-D-gluconate (R02035, EC 3.1.1.31). Catalysed by 6-phosphogluconolactonase: GUC46_16050.
(3) 6-Phospho-D-gluconate => D-Ribulose 5-phosphate. 6-Phospho-D-gluconate + NADP+ <=> D-Ribulose 5-phosphate + CO2 + NADPH + H+ (R01528, EC 1.1.1.44). Catalysed by 6-phosphogluconate dehydrogenase: gndA (GUC46_08865). Alternatively: 6-Phospho-D-gluconate + NAD+ <=> D-Ribulose 5-phosphate + CO2 + NADH + H+ (R10221, EC 1.1.1.343). Catalysed by 6-phosphogluconate dehydrogenase: gndA.

## Pentose phosphate pathway, non-oxidative phase, fructose-6P => ribose-5P (module M00007, complete in this genome)
(1) D-Fructose 6-phosphate + D-Glyceraldehyde 3-phosphate <=> D-Erythrose 4-phosphate + D-Xylulose 5-phosphate (R01067, EC 2.2.1.1). Catalysed by transketolase: tkt (GUC46_04000), tkt (GUC46_06720).
(2) D-Erythrose 4-phosphate + D-Fructose 6-phosphate <=> Sedoheptulose 7-phosphate + D-Glyceraldehyde 3-phosphate. Sedoheptulose 7-phosphate + D-Glyceraldehyde 3-phosphate <=> D-Erythrose 4-phosphate + D-Fructose 6-phosphate (R08575, EC 2.2.1.2). Catalysed by transaldolase: tal (GUC46_20250).
(3) Sedoheptulose 7-phosphate + D-Glyceraldehyde 3-phosphate <=> D-Ribose 5-phosphate + D-Xylulose 5-phosphate (R01641, EC 2.2.1.1). Catalysed by transketolase: tkt.
(4) D-Xylulose 5-phosphate <=> D-Ribulose 5-phosphate. Reaction R01529.
(5) D-Ribulose 5-phosphate <=> D-Ribose 5-phosphate. D-Ribose 5-phosphate <=> D-Ribulose 5-phosphate (R01056, EC 5.3.1.6). Catalysed by ribose 5-phosphate isomerase A: rpiA (GUC46_04090).

## Entner-Doudoroff pathway, glucose-6P => glyceraldehyde-3P + pyruvate (module M00008, complete in this genome)
(1) beta-D-Glucose 6-phosphate => D-Glucono-1,5-lactone 6-phosphate. Reaction R02736 (zwf), as in step 1 of module M00006.
(2) D-Glucono-1,5-lactone 6-phosphate => 6-Phospho-D-gluconate. Reaction R02035 (GUC46_16050), as in step 2 of module M00006.
(3) 6-Phospho-D-gluconate => 2-Dehydro-3-deoxy-6-phospho-D-gluconate. 6-Phospho-D-gluconate <=> 2-Dehydro-3-deoxy-6-phospho-D-gluconate + H2O (R02036, EC 4.2.1.12). Catalysed by phosphogluconate dehydratase: edd (GUC46_10105).
(4) 2-Dehydro-3-deoxy-6-phospho-D-gluconate <=> D-Glyceraldehyde 3-phosphate + Pyruvate (R05605, EC 4.1.2.14). Catalysed by 2-dehydro-3-deoxyphosphogluconate aldolase / (4S)-4-hydroxy-2-oxoglutarate aldolase: eda (GUC46_10110).

## Formaldehyde assimilation, ribulose monophosphate pathway (module M00345, partly present)
(1) D-Ribulose 5-phosphate + Formaldehyde <=> D-arabino-Hex-3-ulose 6-phosphate. Reaction R05338.
(2) D-arabino-Hex-3-ulose 6-phosphate <=> D-Fructose 6-phosphate. Reaction R05339.
(3) D-Fructose 6-phosphate => D-Fructose 1,6-bisphosphate. ATP + D-Fructose 6-phosphate <=> ADP + D-Fructose 1,6-bisphosphate (R00756, EC 2.7.1.11). Catalysed by 6-phosphofructokinase 1: pfkA (GUC46_22940); 6-phosphofructokinase 2: pfkB (GUC46_13670).
(4) D-Fructose 1,6-bisphosphate <=> D-Glyceraldehyde 3-phosphate. D-Fructose 1,6-bisphosphate <=> Glycerone phosphate + D-Glyceraldehyde 3-phosphate (R01068, EC 4.1.2.13). Catalysed by fructose-bisphosphate aldolase, class II: fbaA (GUC46_04040); fructose-bisphosphate aldolase, class I: fbaB (GUC46_08505).

## Further reactions
- D-Ribose 5-phosphate <=> 5-Phospho-alpha-D-ribose 1-diphosphate. ATP + D-Ribose 5-phosphate <=> AMP + 5-Phospho-alpha-D-ribose 1-diphosphate (R01049, EC 2.7.6.1). Catalysed by ribose-phosphate pyrophosphokinase: prs (GUC46_01800), prs (GUC46_10620).
- D-Fructose 1,6-bisphosphate => D-Fructose 6-phosphate. D-Fructose 1,6-bisphosphate + H2O <=> D-Fructose 6-phosphate + Orthophosphate (R00762, EC 3.1.3.11). Catalysed by fructose-1,6-bisphosphatase II: glpX (GUC46_22895).
- D-Gluconic acid => 6-Phospho-D-gluconate. ATP + D-Gluconic acid <=> ADP + 6-Phospho-D-gluconate (R01737, EC 2.7.1.12). Catalysed by gluconokinase: gntK (GUC46_01420).
- D-Gluconic acid <=> 2-Keto-D-gluconic acid. D-Gluconic acid + NADP+ <=> 2-Keto-D-gluconic acid + NADPH + H+ (R01739, EC 1.1.1.215). Catalysed by glyoxylate/hydroxypyruvate/2-ketogluconate reductase: ghrB (GUC46_00905).
- D-Ribose <=> D-Ribose 5-phosphate. ATP + D-Ribose <=> ADP + D-Ribose 5-phosphate (R01051, EC 2.7.1.15). Catalysed by ribokinase: rbsK (GUC46_23700).
- 2-Deoxy-D-ribose 5-phosphate <=> D-Glyceraldehyde 3-phosphate. 2-Deoxy-D-ribose 5-phosphate <=> D-Glyceraldehyde 3-phosphate + Acetaldehyde (R01066, EC 4.1.2.4). Catalysed by deoxyribose-phosphate aldolase: deoC (GUC46_20390).
- Deoxyribose <=> 2-Deoxy-D-ribose 5-phosphate. 2-Deoxy-D-ribose 5-phosphate + ADP <=> Deoxyribose + ATP (R02750, EC 2.7.1.15, 2.7.1.229). Catalysed by ribokinase: rbsK; deoxyribokinase: rbsK (GUC46_00130).
- D-Ribose 1,5-bisphosphate => 5-Phospho-alpha-D-ribose 1-diphosphate. D-Ribose 1,5-bisphosphate + ATP <=> 5-Phospho-alpha-D-ribose 1-diphosphate + ADP (R06836, EC 2.7.4.23). Catalysed by ribose 1,5-bisphosphokinase: phnN (GUC46_21920).
- 2-Amino-2-deoxy-D-gluconate => D-Glucosaminate-6-phosphate. 2-Amino-2-deoxy-D-gluconate + Protein N(pi)-phospho-L-histidine <=> D-Glucosaminate-6-phosphate + Protein histidine (R10407, EC 2.7.1.203). Catalysed by D-glucosaminate PTS system EIIA component: GUC46_00205; D-glucosaminate PTS system EIIB component: GUC46_00210; D-glucosaminate PTS system EIIC component: GUC46_00215; D-glucosaminate PTS system EIID component: GUC46_00220.
- D-Glucosaminate-6-phosphate => 2-Dehydro-3-deoxy-6-phospho-D-gluconate. D-Glucosaminate-6-phosphate <=> 2-Dehydro-3-deoxy-6-phospho-D-gluconate + Ammonia (R10408, EC 4.3.1.29). Catalysed by D-glucosaminate-6-phosphate ammonia-lyase: dgaE (GUC46_00225).

## Modules complete in this genome
- PRPP biosynthesis, ribose-5P => PRPP (M00005)
- Pentose phosphate pathway, oxidative phase, glucose-6P => ribulose-5P (M00006)
- Pentose phosphate pathway, non-oxidative phase, fructose-6P => ribose-5P (M00007)
- Entner-Doudoroff pathway, glucose-6P => glyceraldehyde-3P + pyruvate (M00008)
